SRR9205976.asm1 (Gibbons-Lab/2021_microbiome_course_data): Purine metabolism (De novo)
Organism: an organism or community that the file does not name
3 reactions and 4 genes.
The model file names no subsystems; reactions are grouped by the subsystem or pathway that their identifiers have in BiGG, VMH, KEGG or MetaCyc, so a group may be only a fragment of its pathway.

1. Phosphoribosylamine---glycine ligase (PPRGL), EC 6.3.4.13
   ATP + Glycine + 5-Phospho-beta-D-ribosylamine <-> ADP + N1-(5-Phospho-D-ribosyl)glycinamide + H+ + Phosphate  (cytosol)
   Genes: k141_5_14

2. Phosphoribosylformylglycinamidine cyclo-ligase (PRFGCL), EC 6.3.3.1
   ATP + 2-(Formamido)-N1-(5-phospho-D-ribosyl)acetamidine -> ADP + 5-amino-1-(5-phospho-D-ribosyl)imidazole + Phosphate + H+  (cytosol)
   Genes: k141_5_17

3. Phosphoribosylaminoimidazole carboxylase  ATP dependent (AIRC1)
   5-amino-1-(5-phospho-D-ribosyl)imidazole + ATP + CO2 + H2O -> 5-amino-1-(5-phospho-D-ribosyl)imidazole-4-carboxylate + ADP + 2 H+ + Phosphate  (cytosol)
   Genes: k141_5_21 and k141_5_22